gmx (ericamanga/SoybeanSeedModel): Exchange and demand reactions
Organism: an organism or community that the file does not name
90 reactions.

Boundary reactions, cytosol, closed by default: 2-phenylethanol; L-ARABINOSE_c; L-ascorbate; coenzyme A; (1,4-beta-D-glucosyl)n; CONIFERYL-ALCOHOL_c; COUMARYL-ALCOHOL_c; laurate; FAD; GDP-beta;-L-fucose; beta;-D-galactose; GSH; UDP-alpha;-D-galacturonate; indole-3-acetate; maltose; methanethiol; 3-phosphoadenylylsulfate; UDP-L-rhamnose; S-adenosyl-L-methionine; SINAPYL-ALCOHOL_c; Tetrahydrofolate; trans-cinnamate; verbascose; XYLAN; 2-oxoglutarate; L-ALPHA-ALANINE_c; L-arginine; L-Asparagine; L-aspartate; citrate; L-cysteine; Ethanol; fumarate; 4-AMINO-BUTYRATE_c; L-glutamine; L-glutamate; Glycolate; Glycine; L-histidine; L-Isoleucine; D-threo-isocitrate; L-Leucine; L-lysine; (S)-malate; L-Methionine; L-ornithine; L-Phenylalanine; L-proline; 5-OXOPROLINE_c; L-Serine; succinate; L-Threonine; L-Tryptophan; L-Tyrosine; urea; L-Valine.

Boundary reactions, cytosol, leaves the system: arachidate; Glycerol; Linoleate; Alpha-linolenate; myristate; oleate; palmitate; stearate; D-Fructose; beta;-D-glucose; sucrose; CELLWALL_c.

Boundary reactions, plastid, closed by default: CHLOROPHYLL-A_p; CHLOROPHYLL-B_p.

Boundary reactions, cytosol, both ways: CO2; IRON(II); H2O; oxygen; H+; L-Asparagine; L-glutamine; D-Fructose; L-glutamate; L-ALPHA-ALANINE_c.

Boundary reactions, vacuole, closed by default: CA+2_v; K+_v; Phosphate; Sulfate.

Boundary reactions, mitochondrion, closed by default: NITRIC-OXIDE_m.

Boundary reactions, plastid, enters the system: Photon.

Boundary reactions, cytosol, enters the system: raffinose; stachyose.

Boundary reactions, plastid, leaves the system: STARCH.

Boundary reactions, plastid, both ways: STARCH.